One subsystem of filtered-Reactions.tbl (DriesClose/Validation-PaRMMoSaHN), a genome-scale metabolic model of an organism or community that the file does not name: 3 reactions and 2 genes.

reaction | equation | compartment | EC | gene rule | PMID
ATP:L-methionine S-adenosyltransferase | H2O + ATP + L-Methionine -> PPi + Phosphate + H+ + S-Adenosyl-L-methionine | cytosol | 2.5.1.6, 2.4.2.13 | KDHFCO_11180 | -
S-adenosyl-L-methionine methylthioadenosine-lyase (1-aminocyclopropane-1-carboxylate-forming) | S-Adenosyl-L-methionine <-> H+ + 5-Methylthioadenosine + 1-Aminocyclopropane-1-carboxylate | cytosol | 4.4.1.14 | KDHFCO_00365 | -
ATP:L-selenomethione S-adenosyltransferase | H2O + ATP + Selenomethionine -> PPi + Phosphate + H+ + Se-Adenosylselenomethionine | cytosol | 2.5.1.6, 2.4.2.13 | KDHFCO_11180 | -

Genes: KDHFCO_11180, KDHFCO_00365

Subsystem: ethylene biosynthesis I (plants)